Reactions with no subsystem in an organism or community that the file does not name (part 1 of 2)
Subsystem of bin38.mdl (vicru93/Community-scale-metabolic-modelling-in-AD), a genome-scale metabolic model of an organism or community that the file does not name. It holds 114 reactions and 248 genes.

- ATP + CoA + fa6 -> PPi + AMP + fa6coa in the cytosol. FACOAL160(ISO) (EC 6.2.1.3), encoded by bin38.fa_assembly.RAST.CDS.2871 and bin38.fa_assembly.RAST.CDS.3173_mRNA and bin38.fa_assembly.RAST.CDS.1712 and bin38.fa_assembly.RAST.CDS.1712_mRNA and bin38.fa_assembly.RAST.CDS.3173 and bin38.fa_assembly.RAST.CDS.2871_mRNA. MetaNetX MNXR134818.
- Glycerol-3-phosphate + fa6coa -> CoA + 1-isohexadecanoyl-sn-glycerol 3-phosphate in the cytosol. isohexadecanoyl-glycerol-3-phosphate O-acyltransferase (EC 2.3.1.15), encoded by bin38.fa_assembly.RAST.CDS.2628 and bin38.fa_assembly.RAST.CDS.2628_mRNA. MetaNetX MNXR136207.
- CoA + Myristoyl-ACP <-> Myristoyl-CoA + ACP in the cytosol. [Acyl-carrier-protein] acetyltransferase, encoded by bin38.fa_assembly.RAST.CDS.578 and bin38.fa_assembly.RAST.CDS.578_mRNA. MetaNetX MNXR123649.
- Glycerol-3-phosphate + Myristoyl-CoA -> CoA + 1-tetradecanoyl-sn-glycerol 3-phosphate in the cytosol. myristoyl-glycerol-3-phosphate O-acyltransferase (EC 2.3.1.15), encoded by bin38.fa_assembly.RAST.CDS.2628 and bin38.fa_assembly.RAST.CDS.2628_mRNA. MetaNetX MNXR126823.
- 0.0121667 DNA + 0.544167 Protein + 0.191167 mRNA + 0.00160004 CoA + 0.00160004 ACP + 0.00160004 NAD + 0.00160004 NADP + 0.00160004 K+ + 0.00160004 Mg + 0.00160004 fe3 + 0.00160004 Ca2+ + 0.00160004 Cl- + 0.00160004 Co2+ + 0.00160004 Cu2+ + 0.00160004 FAD + 0.00160004 Fe2+ + 0.00160004 Mn2+ + 0.00160004 Sulfate + 0.00160004 Zn2+ + 0.00160004 Pyridoxal phosphate + 0.00160004 Riboflavin + 0.00160004 S-Adenosyl-L-methionine + 0.00160004 10-Formyltetrahydrofolate + 0.00160004 Tetrahydrofolate + 0.00160004 5-Methyltetrahydrofolate + 0.00160004 GSH + 0.00160004 Heme + 0.00160004 Siroheme + 0.00160004 Spermidine + 0.00160004 Putrescine + 0.00160004 TPP + 0.00160004 Ubiquinone-8 + 0.00160004 2-Demethylmenaquinone 8 + 0.00160004 Menaquinone 8 + 0.00160004 Calomide + 0.0248035 Stearoylcardiolipin (B. subtilis) + 0.0248035 Phosphatidylglycerol dioctadecanoyl + 0.0248035 phosphatidylethanolamine dioctadecanoyl + 0.0320793 Lauroyl-KDO2-lipid IV(A) + 0.0320793 Bactoprenyl diphosphate + 0.0320793 Peptidoglycan polymer (n subunits) + 40 ATP + 40 H2O -> 0.00160004 apo-ACP + 39.9984 Phosphate + 0.00160004 Dimethylbenzimidazole + 0.00160004 Cobinamide + 0.0320793 Peptidoglycan polymer (n-1 subunits) + 40 ADP + 40 H+ + Biomass in the cytosol. GramNegativeBiomass, no gene assigned.
- Undecaprenyl-diphospho-N-acetylmuramoyl--N-acetylglucosamine-L-ala-D-glu-meso-2-6-diaminopimeloyl-D-ala-D-ala + Peptidoglycan polymer (n-1 subunits) <-> Bactoprenyl diphosphate + Peptidoglycan polymer (n subunits) in the cytosol. Peptidoglycan subunit synthesis, encoded by bin38.fa_assembly.RAST.CDS.3018 and bin38.fa_assembly.RAST.CDS.2447 and bin38.fa_assembly.RAST.CDS.2331 and bin38.fa_assembly.RAST.CDS.2009. MetaNetX MNXR136199.
- CTP + 1,2-diisohexadecanoyl-sn-glycerol 3-phosphate -> PPi + H+ + CDP-1,2-diisohexadecanoylglycerol in the cytosol. isohexadecanoyl-phosphatidate cytidylyltransferase (EC 2.7.7.41), encoded by bin38.fa_assembly.RAST.CDS.233 and bin38.fa_assembly.RAST.CDS.233_mRNA. MetaNetX MNXR136221.
- L-Serine + CDP-1,2-diisohexadecanoylglycerol -> CMP + 2 H+ + Diisohexadecanoylphosphatidylserine in the cytosol. isohexadecanoyl-CDPdiacylglycerol-serine O-phosphatidyltransferase (EC 2.7.8.8), encoded by bin38.fa_assembly.RAST.CDS.833 and bin38.fa_assembly.RAST.CDS.833_mRNA. MetaNetX MNXR136227.
- 2 H+ + Diisohexadecanoylphosphatidylserine -> CO2 + Diisohexadecanoylphosphatidylethanolamine in the cytosol. isohexadecanoyl-phosphatidylserine decarboxylase (EC 4.1.1.65), encoded by bin38.fa_assembly.RAST.CDS.490 and bin38.fa_assembly.RAST.CDS.490_mRNA. MetaNetX MNXR136233.
- Glycerol-3-phosphate + CDP-1,2-diisohexadecanoylglycerol <-> CMP + Diisohexadecanoylphosphatidylglycerophosphate in the cytosol. isohexadecanoyl-CDPdiacylglycerol:sn-glycerol-3-phosphate 3-phosphatidyltransferase (EC 2.7.8.5), encoded by bin38.fa_assembly.RAST.CDS.3047_mRNA and bin38.fa_assembly.RAST.CDS.3047. MetaNetX MNXR136260.
- H2O + Diisohexadecanoylphosphatidylglycerophosphate -> Phosphate + H+ + Diisohexadecanoylphosphatidylglycerol in the cytosol. isohexadecanoyl-Phosphatidylglycerophosphate phosphohydrolase (EC 3.1.3.27), encoded by bin38.fa_assembly.RAST.CDS.359_mRNA and bin38.fa_assembly.RAST.CDS.359. MetaNetX MNXR136266.
- H2O + Gly-Phe <-> Glycine + L-Phenylalanine in the cytosol. Gly-Phe aminopeptidase (EC 3.4.11.2), encoded by bin38.fa_assembly.RAST.CDS.133 and bin38.fa_assembly.RAST.CDS.133_mRNA. MetaNetX MNXR100357.
- H2O + L-alanylglycine <-> Glycine + L-Alanine in the cytosol. aminopeptidase (EC 3.4.13.18), encoded by bin38.fa_assembly.RAST.CDS.133 and bin38.fa_assembly.RAST.CDS.133_mRNA. Rhea 36468; MetaNetX MNXR123346.
- H2O + Gly-Tyr <-> Glycine + L-Tyrosine in the cytosol. Gly-Try aminopeptidase (EC 3.4.11.2), encoded by bin38.fa_assembly.RAST.CDS.133 and bin38.fa_assembly.RAST.CDS.133_mRNA. MetaNetX MNXR129847.
- H2O + Gly-Gln <-> Glycine + L-Glutamine in the cytosol. aminopeptidase (EC 3.4.13.18), encoded by bin38.fa_assembly.RAST.CDS.133 and bin38.fa_assembly.RAST.CDS.133_mRNA. Rhea 37316; MetaNetX MNXR123351.
- H2O + Gly-Cys <-> Glycine + L-Cysteine in the cytosol. Gly-Cys aminopeptidase (EC 3.4.11.2), encoded by bin38.fa_assembly.RAST.CDS.133 and bin38.fa_assembly.RAST.CDS.133_mRNA. MetaNetX MNXR137157.
- 0.388589 L-Glutamate + 27.685 H2O + 35.595 ATP + 0.904338 Glycine + 0.759012 L-Alanine + 0.506271 L-Lysine + 0.356206 L-Aspartate + 0.437557 L-Arginine + 0.388589 L-Glutamine + 0.318295 L-Serine + 0.226677 L-Methionine + 0.0837204 L-Tryptophan + 0.274066 L-Phenylalanine + 0.21404 L-Tyrosine + 0.135058 L-Cysteine + 0.665814 L-Leucine + 0.140587 L-Histidine + 0.326983 L-Proline + 0.356206 L-Asparagine + 0.624744 L-Valine + 0.374372 L-Threonine + 0.428869 L-Isoleucine -> Protein + 35.595 ADP + 35.595 Phosphate + 35.595 H+ in the cytosol. Protein synthesis (B. subtilis), encoded by bin38.fa_assembly.RAST.CDS.657 and bin38.fa_assembly.RAST.CDS.779 and bin38.fa_assembly.RAST.CDS.1535 and bin38.fa_assembly.RAST.CDS.2673 and bin38.fa_assembly.RAST.CDS.3171_mRNA and bin38.fa_assembly.RAST.CDS.515 and bin38.fa_assembly.RAST.CDS.2686 and bin38.fa_assembly.RAST.CDS.1637 and bin38.fa_assembly.RAST.CDS.3132 and bin38.fa_assembly.RAST.CDS.808 and bin38.fa_assembly.RAST.CDS.3132_mRNA and bin38.fa_assembly.RAST.CDS.2989_mRNA and bin38.fa_assembly.RAST.CDS.3036 and bin38.fa_assembly.RAST.CDS.2691_mRNA and bin38.fa_assembly.RAST.CDS.2221_mRNA and bin38.fa_assembly.RAST.CDS.2667 and bin38.fa_assembly.RAST.CDS.2683_mRNA and bin38.fa_assembly.RAST.CDS.1837_mRNA and bin38.fa_assembly.RAST.CDS.2991 and bin38.fa_assembly.RAST.CDS.2985 and bin38.fa_assembly.RAST.CDS.1573_mRNA and bin38.fa_assembly.RAST.CDS.1457_mRNA and bin38.fa_assembly.RAST.CDS.2111 and bin38.fa_assembly.RAST.CDS.2681 and bin38.fa_assembly.RAST.CDS.2989 and bin38.fa_assembly.RAST.CDS.657_mRNA and bin38.fa_assembly.RAST.CDS.126 and bin38.fa_assembly.RAST.CDS.2678_mRNA and bin38.fa_assembly.RAST.CDS.2680 and bin38.fa_assembly.RAST.CDS.127_mRNA and bin38.fa_assembly.RAST.CDS.2666_mRNA and bin38.fa_assembly.RAST.CDS.2681_mRNA and bin38.fa_assembly.RAST.CDS.2685_mRNA and bin38.fa_assembly.RAST.CDS.1639_mRNA and bin38.fa_assembly.RAST.CDS.1640_mRNA and bin38.fa_assembly.RAST.CDS.3221 and bin38.fa_assembly.RAST.CDS.1970_mRNA and bin38.fa_assembly.RAST.CDS.2673_mRNA and bin38.fa_assembly.RAST.CDS.1836 and bin38.fa_assembly.RAST.CDS.1637_mRNA and bin38.fa_assembly.RAST.CDS.2669 and bin38.fa_assembly.RAST.CDS.807 and bin38.fa_assembly.RAST.CDS.2692 and bin38.fa_assembly.RAST.CDS.2669_mRNA and bin38.fa_assembly.RAST.CDS.1457 and bin38.fa_assembly.RAST.CDS.1792_mRNA and bin38.fa_assembly.RAST.CDS.631_mRNA and bin38.fa_assembly.RAST.CDS.372_mRNA and bin38.fa_assembly.RAST.CDS.2674_mRNA and bin38.fa_assembly.RAST.CDS.2670_mRNA and bin38.fa_assembly.RAST.CDS.1535_mRNA and bin38.fa_assembly.RAST.CDS.2683 and bin38.fa_assembly.RAST.CDS.2687_mRNA and bin38.fa_assembly.RAST.CDS.2562_mRNA and bin38.fa_assembly.RAST.CDS.2680_mRNA and bin38.fa_assembly.RAST.CDS.2695_mRNA and bin38.fa_assembly.RAST.CDS.3171 and bin38.fa_assembly.RAST.CDS.3133 and bin38.fa_assembly.RAST.CDS.2562 and bin38.fa_assembly.RAST.CDS.515_mRNA and bin38.fa_assembly.RAST.CDS.1542_mRNA and bin38.fa_assembly.RAST.CDS.373_mRNA and bin38.fa_assembly.RAST.CDS.3168_mRNA and bin38.fa_assembly.RAST.CDS.1837 and bin38.fa_assembly.RAST.CDS.2991_mRNA and bin38.fa_assembly.RAST.CDS.246 and bin38.fa_assembly.RAST.CDS.807_mRNA and bin38.fa_assembly.RAST.CDS.307 and bin38.fa_assembly.RAST.CDS.112 and bin38.fa_assembly.RAST.CDS.2691 and bin38.fa_assembly.RAST.CDS.808_mRNA and bin38.fa_assembly.RAST.CDS.2672 and bin38.fa_assembly.RAST.CDS.2678 and bin38.fa_assembly.RAST.CDS.3036_mRNA and bin38.fa_assembly.RAST.CDS.352 and bin38.fa_assembly.RAST.CDS.2679 and bin38.fa_assembly.RAST.CDS.1639 and bin38.fa_assembly.RAST.CDS.2685 and bin38.fa_assembly.RAST.CDS.2693 and bin38.fa_assembly.RAST.CDS.2682 and bin38.fa_assembly.RAST.CDS.138 and bin38.fa_assembly.RAST.CDS.2684 and bin38.fa_assembly.RAST.CDS.126_mRNA and bin38.fa_assembly.RAST.CDS.2676_mRNA and bin38.fa_assembly.RAST.CDS.631 and bin38.fa_assembly.RAST.CDS.2684_mRNA and bin38.fa_assembly.RAST.CDS.2985_mRNA and bin38.fa_assembly.RAST.CDS.636 and bin38.fa_assembly.RAST.CDS.1836_mRNA and bin38.fa_assembly.RAST.CDS.352_mRNA and bin38.fa_assembly.RAST.CDS.2692_mRNA and bin38.fa_assembly.RAST.CDS.825 and bin38.fa_assembly.RAST.CDS.2675 and bin38.fa_assembly.RAST.CDS.2671_mRNA and bin38.fa_assembly.RAST.CDS.2679_mRNA and bin38.fa_assembly.RAST.CDS.2666 and bin38.fa_assembly.RAST.CDS.779_mRNA and bin38.fa_assembly.RAST.CDS.636_mRNA and bin38.fa_assembly.RAST.CDS.2676 and bin38.fa_assembly.RAST.CDS.3221_mRNA and bin38.fa_assembly.RAST.CDS.373 and bin38.fa_assembly.RAST.CDS.1573 and bin38.fa_assembly.RAST.CDS.1792 and bin38.fa_assembly.RAST.CDS.2690 and bin38.fa_assembly.RAST.CDS.2111_mRNA and bin38.fa_assembly.RAST.CDS.2671 and bin38.fa_assembly.RAST.CDS.2674 and bin38.fa_assembly.RAST.CDS.372 and bin38.fa_assembly.RAST.CDS.2672_mRNA and bin38.fa_assembly.RAST.CDS.127 and bin38.fa_assembly.RAST.CDS.2221 and bin38.fa_assembly.RAST.CDS.1970 and bin38.fa_assembly.RAST.CDS.2686_mRNA and bin38.fa_assembly.RAST.CDS.307_mRNA and bin38.fa_assembly.RAST.CDS.2687 and bin38.fa_assembly.RAST.CDS.2695 and bin38.fa_assembly.RAST.CDS.3133_mRNA and bin38.fa_assembly.RAST.CDS.3168 and bin38.fa_assembly.RAST.CDS.112_mRNA and bin38.fa_assembly.RAST.CDS.1844 and bin38.fa_assembly.RAST.CDS.1844_mRNA and bin38.fa_assembly.RAST.CDS.1542 and bin38.fa_assembly.RAST.CDS.1640 and bin38.fa_assembly.RAST.CDS.2675_mRNA and bin38.fa_assembly.RAST.CDS.2670 and bin38.fa_assembly.RAST.CDS.2990 and bin38.fa_assembly.RAST.CDS.2667_mRNA. MetaNetX MNXR134852.
- H2O + Gly-Leu <-> Glycine + L-Leucine in the cytosol. Gly-Leu aminopeptidase (EC 3.4.11.2), encoded by bin38.fa_assembly.RAST.CDS.133 and bin38.fa_assembly.RAST.CDS.133_mRNA. MetaNetX MNXR100349.
- H2O + Gly-Met <-> Glycine + L-Methionine in the cytosol. aminopeptidase (EC 3.4.13.18), encoded by bin38.fa_assembly.RAST.CDS.133 and bin38.fa_assembly.RAST.CDS.133_mRNA. Rhea 37324; MetaNetX MNXR123343.
- H2O + gly-asn-L <-> Glycine + L-Asparagine in the cytosol. methionyl aminopeptidase, encoded by bin38.fa_assembly.RAST.CDS.133 and bin38.fa_assembly.RAST.CDS.133_mRNA. MetaNetX MNXR137145.
- H2O + H+ + met-L-ala-L <-> L-Alanine + L-Methionine in the cytosol. methionyl aminopeptidase, encoded by bin38.fa_assembly.RAST.CDS.133 and bin38.fa_assembly.RAST.CDS.133_mRNA. MetaNetX MNXR137141.
- H2O + ala-L-Thr-L <-> L-Alanine + L-Threonine in the cytosol. methionyl aminopeptidase, encoded by bin38.fa_assembly.RAST.CDS.133 and bin38.fa_assembly.RAST.CDS.133_mRNA. MetaNetX MNXR137144.
- H2O + ala-L-glu-L <-> L-Glutamate + L-Alanine in the cytosol. methionyl aminopeptidase, encoded by bin38.fa_assembly.RAST.CDS.133 and bin38.fa_assembly.RAST.CDS.133_mRNA. MetaNetX MNXR137143.
- ATP + L-Glutamate + 10-Formyltetrahydrofolate -> ADP + Phosphate + H+ + 10-Formyl-THF-L-glutamate in the cytosol. 10-Formyltetrahydrofolate:L-glutamate ligase (ADP-forming) (EC 6.3.2.17, 6.3.2.12), encoded by bin38.fa_assembly.RAST.CDS.1208. KEGG R01654; MetaNetX MNXR139056, MNXR141897.
- H2O + ala-L-asp-L <-> L-Alanine + L-Aspartate in the cytosol. aminopeptidase (EC 3.4.13.18), encoded by bin38.fa_assembly.RAST.CDS.133 and bin38.fa_assembly.RAST.CDS.133_mRNA. Rhea 37268; MetaNetX MNXR123344.
- H2O + Ala-His <-> L-Alanine + L-Histidine in the cytosol. aminopeptidase (EC 3.4.13.18), encoded by bin38.fa_assembly.RAST.CDS.133 and bin38.fa_assembly.RAST.CDS.133_mRNA. Rhea 37284; MetaNetX MNXR123347, MNXR142490.
- NADPH + H+ + 13-methyl-3-oxo-tetra-decanoyl-ACP <-> NADP + 13-methyl-3-hydroxy-tetra-decanoyl-ACP in the cytosol. 13-methyl-3-oxo-tetra-decanoyl-ACP:NADP+ oxidoreductase (EC 1.1.1.0), encoded by bin38.fa_assembly.RAST.CDS.106_mRNA and bin38.fa_assembly.RAST.CDS.106. MetaNetX MNXR134898.
- Pyruvate + UTP -> UDP + Phosphoenolpyruvate + H+ in the cytosol. UTP:pyruvate 2-O-phosphotransferase (EC 2.7.1.40), encoded by bin38.fa_assembly.RAST.CDS.1201_mRNA and bin38.fa_assembly.RAST.CDS.1201. Rhea 56951; KEGG R00659; MetaNetX MNXR103372.
- O2 + L-Malate -> H2O2 + Oxaloacetate in the cytosol. (S)-Malate:oxygen oxidoreductase (EC 1.1.3.3), encoded by bin38.fa_assembly.RAST.CDS.2399_mRNA and bin38.fa_assembly.RAST.CDS.2399. Rhea 10515; KEGG R00360; MetaNetX MNXR101715.
- NADPH + H+ + 8-methyl-3-oxo-nonanoyl-ACP <-> NADP + 8-methyl-3-hydroxy-nonanoyl-ACP in the cytosol. 8-methyl-3-oxo-nonanoyl-ACP:NADP+ oxidoreductase (EC 1.1.1.0), encoded by bin38.fa_assembly.RAST.CDS.106_mRNA and bin38.fa_assembly.RAST.CDS.106. MetaNetX MNXR134915.
- H2O + gly-pro-L -> Glycine + L-Proline in the cytosol. methionyl aminopeptidase, encoded by bin38.fa_assembly.RAST.CDS.133 and bin38.fa_assembly.RAST.CDS.133_mRNA. MetaNetX MNXR137142.
- L-Proline + Ubiquinone-8 -> H+ + 1-Pyrroline-5-carboxylate + Ubiquinol-8 in the cytosol. proline oxidase (EC 1.5.1.2), encoded by bin38.fa_assembly.RAST.CDS.764_mRNA and bin38.fa_assembly.RAST.CDS.764. MetaNetX MNXR137689.
- O2 + 2 2-Methylbutyryl-CoA -> 2 H2O + 2 Tiglyl-CoA in the cytosol. (S)-2-methylbutanoyl-CoA:oxygen 2,3-oxidoreductase (EC 1.3.99.2), encoded by bin38.fa_assembly.RAST.CDS.1966. MetaNetX MNXR95309.
- ATP + CoA + fa4 -> PPi + AMP + fa4coa in the cytosol. FACOAL150(anteiso) (EC 6.2.1.3), encoded by bin38.fa_assembly.RAST.CDS.2871 and bin38.fa_assembly.RAST.CDS.3173_mRNA and bin38.fa_assembly.RAST.CDS.1712 and bin38.fa_assembly.RAST.CDS.1712_mRNA and bin38.fa_assembly.RAST.CDS.3173 and bin38.fa_assembly.RAST.CDS.2871_mRNA. MetaNetX MNXR134816.
- Glycerol-3-phosphate + fa4coa -> CoA + 1-anteisopentadecanoyl-sn-glycerol 3-phosphate in the cytosol. anteisopentadecanoyl-glycerol-3-phosphate O-acyltransferase (EC 2.3.1.15), encoded by bin38.fa_assembly.RAST.CDS.2628 and bin38.fa_assembly.RAST.CDS.2628_mRNA. MetaNetX MNXR136206.
- CTP + 1,2-diisotetradecanoyl-sn-glycerol 3-phosphate -> PPi + H+ + CDP-1,2-diisotetradecanoylglycerol in the cytosol. isotetradecanoyl-phosphatidate cytidylyltransferase (EC 2.7.7.41), encoded by bin38.fa_assembly.RAST.CDS.233 and bin38.fa_assembly.RAST.CDS.233_mRNA. MetaNetX MNXR136218.
- L-Serine + CDP-1,2-diisotetradecanoylglycerol -> CMP + 2 H+ + Diisotetradecanoylphosphatidylserine in the cytosol. isotetradecanoyl-CDPdiacylglycerol-serine O-phosphatidyltransferase (EC 2.7.8.8), encoded by bin38.fa_assembly.RAST.CDS.833 and bin38.fa_assembly.RAST.CDS.833_mRNA. MetaNetX MNXR136224.
- 2 H+ + Diisotetradecanoylphosphatidylserine -> CO2 + Diisotetradecanoylphosphatidylethanolamine in the cytosol. isotetradecanoyl-phosphatidylserine decarboxylase (EC 4.1.1.65), encoded by bin38.fa_assembly.RAST.CDS.490 and bin38.fa_assembly.RAST.CDS.490_mRNA. MetaNetX MNXR136230.
- Glycerol-3-phosphate + CDP-1,2-diisotetradecanoylglycerol <-> CMP + Diisotetradecanoylphosphatidylglycerophosphate in the cytosol. isotetradecanoyl-CDPdiacylglycerol:sn-glycerol-3-phosphate 3-phosphatidyltransferase (EC 2.7.8.5), encoded by bin38.fa_assembly.RAST.CDS.3047_mRNA and bin38.fa_assembly.RAST.CDS.3047. MetaNetX MNXR136257.
- H2O + Diisotetradecanoylphosphatidylglycerophosphate -> Phosphate + H+ + Diisotetradecanoylphosphatidylglycerol in the cytosol. isotetradecanoyl-Phosphatidylglycerophosphate phosphohydrolase (EC 3.1.3.27), encoded by bin38.fa_assembly.RAST.CDS.359_mRNA and bin38.fa_assembly.RAST.CDS.359. MetaNetX MNXR136263.
- NADPH + H+ + 4-methyl-3-oxo-pentanoyl-ACP <-> NADP + 4-methyl-3-hydroxy-pentanoyl-ACP in the cytosol. 4-methyl-3-oxo-pentanoyl-ACP:NADP+ oxidoreductase (EC 1.1.1.0), encoded by bin38.fa_assembly.RAST.CDS.106_mRNA and bin38.fa_assembly.RAST.CDS.106. MetaNetX MNXR134907.
- NADPH + H+ + 10-methyl-3-oxo-undecanoyl-ACP <-> NADP + 10-methyl-3-hydroxy-undecanoyl-ACP in the cytosol. 10-methyl-3-oxo-undecanoyl-ACP:NADP+ oxidoreductase (EC 1.1.1.0), encoded by bin38.fa_assembly.RAST.CDS.106_mRNA and bin38.fa_assembly.RAST.CDS.106. MetaNetX MNXR134919.
- NADPH + H+ + 5-methyl-3-oxo-hexanoyl-ACP <-> NADP + 5-methyl-3-hydroxy-hexanoyl-ACP in the cytosol. 5-methyl-3-oxo-hexanoyl-ACP:NADP+ oxidoreductase (EC 1.1.1.0), encoded by bin38.fa_assembly.RAST.CDS.106_mRNA and bin38.fa_assembly.RAST.CDS.106. MetaNetX MNXR134882.
- Acetyl-CoA + Carboxybiotin-carboxyl-carrier protein -> Malonyl-CoA + Holo-[carboxylase] in the cytosol. Acetyl-CoA:carbon-dioxide ligase (ADP-forming) (EC 6.4.1.2), encoded by bin38.fa_assembly.RAST.CDS.1787. Rhea 54731; KEGG R04386; MetaNetX MNXR95220.
- NADPH + H+ + 7-methyl-3-oxo-octanoyl-ACP <-> NADP + 7-methyl-3-hydroxy-octanoyl-ACP in the cytosol. 7-methyl-3-oxo-octanoyl-ACP:NADP+ oxidoreductase (EC 1.1.1.0), encoded by bin38.fa_assembly.RAST.CDS.106_mRNA and bin38.fa_assembly.RAST.CDS.106. MetaNetX MNXR134886.
- H2O + NAD + Aminoacetaldehyde -> NADH + Glycine + 2 H+ in the cytosol. aldehyde dehydrogenase (aminoacetaldehyde, NAD), encoded by bin38.fa_assembly.RAST.CDS.1897_mRNA and bin38.fa_assembly.RAST.CDS.1897 and bin38.fa_assembly.RAST.CDS.462_mRNA and bin38.fa_assembly.RAST.CDS.462. Rhea 16186; MetaNetX MNXR95752.
- H2O + Ala-Leu -> L-Alanine + L-Leucine in the cytosol. aminopeptidase (EC 3.4.13.18), encoded by bin38.fa_assembly.RAST.CDS.133 and bin38.fa_assembly.RAST.CDS.133_mRNA. Rhea 37292; MetaNetX MNXR123348.
- Pyruvate + CTP -> Phosphoenolpyruvate + H+ + CDP in the cytosol. CTP:pyruvate 2-O-phosphotransferase (EC 2.7.1.40), encoded by bin38.fa_assembly.RAST.CDS.1201_mRNA and bin38.fa_assembly.RAST.CDS.1201. Rhea 56955; KEGG R00572; MetaNetX MNXR103373.
- ATP + CoA + fa12 -> PPi + AMP + fa12coa in the cytosol. FACOAL170(anteiso) (EC 6.2.1.3), encoded by bin38.fa_assembly.RAST.CDS.2871 and bin38.fa_assembly.RAST.CDS.3173_mRNA and bin38.fa_assembly.RAST.CDS.1712 and bin38.fa_assembly.RAST.CDS.1712_mRNA and bin38.fa_assembly.RAST.CDS.3173 and bin38.fa_assembly.RAST.CDS.2871_mRNA. MetaNetX MNXR134819.
- Glycerol-3-phosphate + fa12coa -> CoA + 1-anteisoheptadecanoyl-sn-glycerol 3-phosphate in the cytosol. anteisoheptadecanoyl-glycerol-3-phosphate O-acyltransferase (EC 2.3.1.15), encoded by bin38.fa_assembly.RAST.CDS.2628 and bin38.fa_assembly.RAST.CDS.2628_mRNA. MetaNetX MNXR136203.
- NADPH + H+ + 14-methyl-3-oxo-pentadecanoyl-ACP <-> NADP + 14-methyl-3-hydroxy-pentadecanoyl-ACP in the cytosol. 14-methyl-3-oxo-pentadecanoyl-ACP:NADP+ oxidoreductase (EC 1.1.1.0), encoded by bin38.fa_assembly.RAST.CDS.106_mRNA and bin38.fa_assembly.RAST.CDS.106. MetaNetX MNXR134927.